AGORA 1.03 Ruminococcus obeum A2-162: Pyruvate metabolism
Organism: Ruminococcus obeum A2-162
19 reactions and 25 genes.

reaction | equation | compartment | EC | gene rule | PMID
AACGLYDH: aldehyde dehydrogenase (aminoacetaldehyde, nad[c]) | Aminoacetaldehyde + H2O + NAD+ <=> Glycine + 2 H+ + NADH | cytosol | - | 657314.3.peg.2367 | -
ACALD: acetaldehyde dehydrogenase (acetylating) | acetaldehyde + CoA + NAD+ <=> Acetyl-CoA + H+ + NADH | cytosol | 1.2.1.10 | 657314.3.peg.1337 | -
ACCOACL: Acetyl-CoA:carbon-dioxide ligase (ADP-forming) | Acetyl-CoA + Carboxybiotin-carboxyl-carrier protein => Holocarboxylase (biotin covalent bound to Lys residue of apoC) + Malonyl-CoA | cytosol | - | 657314.3.peg.2400 or (657314.3.peg.2400 and 657314.3.peg.67) | -
POR4: Pyruvate-flavodoxin oxidoreductase (EC 1.2.7.-) | Acetyl-CoA + CO2 + Reduced ferredoxin <=> CoA + Oxidized ferredoxin + H+ + pyruvate | cytosol | - | 657314.3.peg.2959 | -
LDH_D: D-Lactate Dehydrogenase | (R)-lactate + NAD+ <=> H+ + NADH + pyruvate | cytosol | 1.1.1.28 | 657314.3.peg.2373 | -
PFL: pyruvate formate lyase | CoA + pyruvate => Acetyl-CoA + Formate | cytosol | 2.3.1.54 | (657314.3.peg.1679 and 657314.3.peg.1680) or (657314.3.peg.3533 and 657314.3.peg.3534) | -
PTAr: phosphotransacetylase | Acetyl-CoA + phosphate <=> Acetyl phosphate + CoA | cytosol | 2.3.1.8 | 657314.3.peg.2331 | -
ACKr: acetate kinase | acetate + ATP <=> Acetyl phosphate + ADP | cytosol | 2.7.2.1, 2.7.2.15 | 657314.3.peg.2332 | -
ALCD19: alcohol dehydrogenase (glycerol) | D-Glyceraldehyde + H+ + NADH <=> Glycerol + NAD+ | cytosol | 1.1.1.21, 1.1.1.72 | 657314.3.peg.1337 or 657314.3.peg.1653 or 657314.3.peg.1693 or 657314.3.peg.1865 or 657314.3.peg.368 | -
ALCD4: alcohol dehydrogenase (butanol) | butanol + NAD+ <=> Butanal + H+ + NADH | cytosol | 1.1.1, 1.1.1.- | 657314.3.peg.1453 | -
L_LACD: L-Lactate dehydrogenase, irreversible | 2 Ferricytochrome c + (S)-lactate => 2 Ferrocytochrome C + 2 H+ + pyruvate | cytosol | - | 657314.3.peg.559 | -
L_LACD2: L-Lactate dehydrogenase (ubiquinone) | (S)-lactate + Ubiquinone-8 => pyruvate + Ubiquinol-8 | cytosol | 1.1.2.3 | 657314.3.peg.559 | -
L_LACD3: L-Lactate dehydrogenase (menaquinone) | (S)-lactate + Menaquinone 8 => Menaquinol 8 + pyruvate | cytosol | 1.1.2.3 | 657314.3.peg.559 | -
ME2: Malic Enzyme (NADP) | (S)-malate(2-) + NADP+ => CO2 + NADPH + pyruvate | cytosol | 1.1.1.40 | 657314.3.peg.1223 or 657314.3.peg.1530 | -
MGSA: Methylglyoxal Synthase | Dihydroxyacetone phosphate => methylglyoxal + phosphate | cytosol | 4.2.3.3 | 657314.3.peg.2459 | -
LGTHL: Lactoylglutathione Lyase | Reduced glutathione + methylglyoxal => (R)-S-lactoylglutathionate(1-) | cytosol | 4.4.1.5 | 657314.3.peg.1044 or 657314.3.peg.1158 or 657314.3.peg.1855 | -
GLYOX: Hydroxyacylglutathione Hydrolase | H2O + (R)-S-lactoylglutathionate(1-) => Reduced glutathione + H+ + (R)-lactate | cytosol | 3.1.2.6 | 657314.3.peg.689 | -
D_LACD: D-Lactate dehydrogenase irreversible | 2 Ferricytochrome c + (R)-lactate => 2 Ferrocytochrome C + 2 H+ + pyruvate | cytosol | - | 657314.3.peg.2373 | -
LDH_D2: D-lactate dehydrogenase | (R)-lactate + Ubiquinone-8 => pyruvate + Ubiquinol-8 | cytosol | - | 657314.3.peg.2373 | -

Genes: 657314.3.peg.2367, 657314.3.peg.1337, 657314.3.peg.2400, 657314.3.peg.67, 657314.3.peg.2332, 657314.3.peg.1653, 657314.3.peg.1693, 657314.3.peg.1865, 657314.3.peg.368, 657314.3.peg.1453, 657314.3.peg.2373, 657314.3.peg.689, 657314.3.peg.1044, 657314.3.peg.1158, 657314.3.peg.1855, 657314.3.peg.559, 657314.3.peg.1223, 657314.3.peg.1530, 657314.3.peg.2459, 657314.3.peg.1679, 657314.3.peg.1680, 657314.3.peg.3533, 657314.3.peg.3534, 657314.3.peg.2959, 657314.3.peg.2331